# Galactose metabolism - Burkholderia sp. MS455
KEGG pathway buv00052
Organism: Burkholderia sp. MS455 (Prokaryotes > Bacteria > Betaproteobacteria > Burkholderia)
Genes are placed on KEGG's reference pathway by orthology. The organism may not use every step.
Only part of this genome's gene assignments is listed here.
Class: Metabolism > Carbohydrate metabolism

## Reactions
UDP-alpha-D-galactose <=> UDP-glucose. UDP-glucose <=> UDP-alpha-D-galactose (R00291, EC 5.1.3.2). Catalysed by UDP-glucose 4-epimerase: galE (FPJ27_23930).
D-Galactonate => 2-Dehydro-3-deoxy-D-galactonate. D-Galactonate <=> 2-Dehydro-3-deoxy-D-galactonate + H2O (R03033, EC 4.2.1.6). Catalysed by galactonate dehydratase: dgoD (FPJ27_33860).
D-Glucose 1-phosphate <=> UDP-glucose. UTP + D-Glucose 1-phosphate <=> Diphosphate + UDP-glucose (R00289, EC 2.7.7.9). Catalysed by UTP--glucose-1-phosphate uridylyltransferase: galU (FPJ27_09200), galU (FPJ27_27000).

## Modules complete in this genome
Galactonate degradation, De Ley-Doudoroff pathway, galactonate => glycerate-3P (M00552)
